nicotinate degradation III in Acidaminococcus intestini
Subsystem of Generated by homology with MetaCyc database (JunGeng/Microbiota-D3), a genome-scale metabolic model of Acidaminococcus intestini. It holds 3 reactions and 5 genes.

- (2R,3S)-2,3-dimethylmalate <-> dimethylmaleate + H2O in the system. dimethylmaleate hydratase (EC 4.2.1.85), encoded by NQ562_RS10555 [WP_009015040.1] or leuC [WP_009015041.1]. Rhea 20256; KEGG R03069.
- (2R,3S)-2,3-dimethylmalate -> propanoate + pyruvate in the system. 2,3-dimethylmalate lyase (EC 4.1.3.32), encoded by WP_009015135.1. Rhea 10473; KEGG R01355.
- (R)-3-methylitaconate -> dimethylmaleate in the system. 3-methylitaconate Delta-isomerase (EC 5.3.3.6), encoded by NQ562_RS00390 [WP_009015106.1] or NQ562_RS05465 [WP_014128490.1]. Rhea 23481; KEGG R03070.

Genes: NQ562_RS10555, leuC, WP_009015135.1, NQ562_RS00390, NQ562_RS05465